UDP-N-acetylmuramoyl-pentapeptide biosynthesis II (lysine-containing) in Roseibium suaedae
Subsystem of Roseibium_suaedae (AuReMe/HoloInteract), a genome-scale metabolic model of Roseibium suaedae. It holds 7 reactions and 7 genes.

reaction | equation | compartment | EC | gene rule | PMID
DALADALALIG-RXN: D-alanine--D-alanine ligase | 2 D-alanine + ATP → H+ + D-alanyl-D-alanine + phosphate + ADP | cytosol | - | BUA94_RS10415 | -
6.3.2.10-RXN: UDP-N-acetylmuramoyl-tripeptide-D-alanyl-D-alanine ligase | UDP-N-acetyl-α-D-muramoyl-L-alanyl-γ-D-glutamyl-L-lysine + D-alanyl-D-alanine + ATP → H+ + UDP-N-acetyl-α-D-muramoyl-L-alanyl-γ-D-glutamyl-L-lysyl-D-alanyl-D-alanine + phosphate + ADP | cytosol | - | BUA94_RS10450 | -
GLUTRACE-RXN: glutamate racemase | L-glutamate ⇌ D-glutamate | cytosol | - | BUA94_RS09325 | -
UDP-NACMURALA-GLU-LIG-RXN: UDP-N-acetylmuramoyl-L-alanine--D-glutamate ligase | UDP-N-acetyl-α-D-muramoyl-L-alanine + D-glutamate + ATP → UDP-N-acetyl-α-D-muramoyl-L-alanyl-D-glutamate + phosphate + ADP + H+ | cytosol | - | BUA94_RS10440 | -
UDPNACETYLGLUCOSAMENOLPYRTRANS-RXN: UDP-N-acetylglucosamine 1-carboxyvinyltransferase | UDP-N-acetyl-α-D-glucosamine + phosphoenolpyruvate → UDP-N-acetyl-α-D-glucosamine-enolpyruvate + phosphate | cytosol | - | BUA94_RS04860 | -
UDPNACETYLMURAMATEDEHYDROG-RXN: UDP-N-acetylmuramate dehydrogenase | H+ + NADPH + UDP-N-acetyl-α-D-glucosamine-enolpyruvate → NADP+ + UDP-N-acetyl-α-D-muramate | cytosol | - | BUA94_RS10420 | -
UDP-NACMUR-ALA-LIG-RXN: UDP-N-acetylmuramate--L-alanine ligase | L-alanine + UDP-N-acetyl-α-D-muramate + ATP → H+ + UDP-N-acetyl-α-D-muramoyl-L-alanine + phosphate + ADP | cytosol | - | BUA94_RS10425 | -